Pentose and glucuronate interconversions in Ehrlichia ruminantium (strain Welgevonden)
Subsystem of Path2Models BMID000000142657, a genome-scale metabolic model of Ehrlichia ruminantium (strain Welgevonden). It holds 1 reaction and 1 gene.
The model assigns no subsystems; reactions are grouped by the KEGG pathway of their KEGG reaction, so a group may be only a fragment of its pathway. Arrows are two-way because the pipeline did not curate directions.

1. D-Ribulose-5-phosphate 3-epimerase (MNXR4653_i), EC 5.1.3.1
   D-xylulose 5-phosphate(2-) <=> D-ribulose 5-phosphate(2-)  (intracellular)
   Genes: ERWE_CDS_00470
   KEGG R01529